Lysine biosynthesis in Acaryochloris marina (strain MBIC 11017)
Subsystem of Path2Models BMID000000140669, a genome-scale metabolic model of Acaryochloris marina (strain MBIC 11017). It holds 14 reactions and 20 genes.
The model assigns no subsystems; reactions are grouped by the KEGG pathway of their KEGG reaction, so a group may be only a fragment of its pathway. Arrows are two-way because the pipeline did not curate directions.

1. ATP:L-aspartate 4-phosphotransferase, EC 2.7.2.4
   ATP + L-aspartate(1-) <-> 4-phosphonato-L-aspartic acid(2-) + ADP  (intracellular)
   Genes: AM1_0770 or MetaCyc_GCZJ_762_MONOMER

2. L-Aspartate-4-semialdehyde:NADP+ oxidoreductase (phosphorylating), EC 1.2.1.11
   H(+) + 4-phosphonato-L-aspartic acid(2-) + NADPH <-> L-aspartate 4-semialdehyde + NADP(+) + phosphate  (intracellular)
   Genes: AM1_3447 or MetaCyc_GCZJ_3436_MONOMER

3. L-Homoserine:NAD+ oxidoreductase, EC 1.1.1.3
   H(+) + NADH(2-) + L-aspartate 4-semialdehyde <-> L-homoserine zwitterion + NAD(+)  (intracellular)
   Genes: AM1_2061

4. L-homoserine:NADP+ oxidoreductase, EC 1.1.1.3
   H(+) + L-aspartate 4-semialdehyde + NADPH <-> L-homoserine zwitterion + NADP(+)  (intracellular)
   Genes: AM1_2061 or MetaCyc_GCZJ_2051_MONOMER

5. 2,3,4,5-Tetrahydrodipicolinate:NADP+ oxidoreductase, EC 1.3.1.26
   H(+) + NADPH + (S)-2,3-dihydrodipicolinate <-> (S)-2,3,4,5-tetrahydrodipicolinate(2-) + NADP(+)  (intracellular)
   Genes: AM1_5551

6. LL-2,6-diaminoheptanedioate:2-oxoglutarate aminotransferase, EC 2.6.1.83
   H(+) + H2O + (S)-2,3,4,5-tetrahydrodipicolinate(2-) + L-glutamate <-> 2-oxoglutarate + (2S,6S)-2,6-diaminopimelic acid dizwitterion  (intracellular)
   Genes: AM1_1880 or MetaCyc_GCZJ_1871_MONOMER

7. LL-2,6-Diaminoheptanedioate 2-epimerase, EC 5.1.1.7
   (2S,6S)-2,6-diaminopimelic acid dizwitterion <-> meso-2,6-diaminopimelic acid dizwitterion  (intracellular)
   Genes: AM1_2349 or MetaCyc_GCZJ_2338_MONOMER

8. meso-2,6-diaminoheptanedioate carboxy-lyase (L-lysine-forming), EC 4.1.1.20
   H(+) + meso-2,6-diaminopimelic acid dizwitterion <-> CO(2) + L-lysinium(1+)  (intracellular)
   Genes: AM1_0412 or MetaCyc_GCZJ_406_MONOMER

9. UDP-N-acetylmuramoyl-L-alanyl-D-glutamate:(L)-meso-2,6-diaminoheptanedioate gamma-ligase (ADP-forming), EC 6.3.2.13
   H(+) + UDP-N-acetylmuramoyl-L-alanyl-D-gamma-glutamyl-meso-2,6-diaminoheptanedioate(4-) + ADP + phosphate <-> ATP + meso-2,6-diaminopimelic acid dizwitterion + UDP-N-acetylmuramoyl-L-alanyl-D-glutamate(4-)  (intracellular)
   Genes: AM1_1404 or MetaCyc_GCZJ_1392_MONOMER

10. N-Succinyl-L-2,6-diaminoheptanedioate:2-oxoglutarate amino-transferase, EC 2.6.1.17
   L-2-succinylamino-6-oxoheptanedioate(3-) + L-glutamate <-> N-(3-carboxylatopropionyl)-LL-2,6-diaminopimelate(2-) + 2-oxoglutarate  (intracellular)
   Genes: MetaCyc_GCZJ_3984_MONOMER

11. 2,3,4,5-Tetrahydrodipicolinate:NAD+ oxidoreductase, EC 1.3.1.26
   H(+) + NADH(2-) + (S)-2,3-dihydrodipicolinate <-> (S)-2,3,4,5-tetrahydrodipicolinate(2-) + NAD(+)  (intracellular)
   Genes: AM1_5551

12. R04336, EC 3.5.99.-
   H(+) + H2O + (S)-2,3,4,5-tetrahydrodipicolinate(2-) <-> (S)-2-amino-6-oxopimelate  (intracellular)

13. L-aspartate-4-semialdehyde hydro-lyase [adding pyruvate and cyclizing; (2S,4S)-4-hydroxy-2,3,4,5-tetrahydrodipicolinate-forming], EC 4.3.3.-, 4.3.3.7
   pyruvate + L-aspartate 4-semialdehyde <-> H(+) + H2O + (4S)-4-hydroxy-2,3,4,5-tetrahydro-(2S)-dipicolinate  (intracellular)
   Genes: AM1_3445 or MetaCyc_GCZJ_3435_MONOMER

14. UDP-N-acetylmuramoyl-L-alanyl-D-glutamyl-meso-2,6-diaminoheptanedioate:D-alanyl-D-alanine ligase(ADP-forming), EC 6.3.2.10, 6.3.2.15
   H(+) + UDP-N-acetylmuramoyl-L-alanyl-D-glutamyl-6-carboxy-L-lysyl-D-alanyl-D-alanine + ADP + phosphate <-> UDP-N-acetylmuramoyl-L-alanyl-D-gamma-glutamyl-meso-2,6-diaminoheptanedioate(4-) + ATP + D-alanyl-D-alanine  (intracellular)
   Genes: AM1_2853 or MetaCyc_GCZJ_2842_MONOMER